Cell Envelope Biosynthesis in an organism or community that the file does not name
Subsystem of L_rhamnosus_GG (BioSystemsUM/lab_models), a genome-scale metabolic model of an organism or community that the file does not name. It holds 16 reactions and 23 genes.
The model file names no subsystems; reactions are grouped by the subsystem or pathway that their identifiers have in BiGG, VMH, KEGG or MetaCyc, so a group may be only a fragment of its pathway.

reaction | equation | compartment | EC | gene rule | PMID
Phosphoglucosamine mutase | D-Glucosamine 1-phosphate ⇌ D-Glucosamine 6-phosphate | cytoplasm | 5.4.2.10 | LG02831 [LGG_02831] | -
UDPgalactopyranose mutase | UDPgalactose ⇌ UDP-D-galacto-1,4-furanose | cytoplasm | 5.4.99.9 | LG00639 [LGG_00639] | -
Glutamine-fructose-6-phosphate transaminase | Beta-D-Fructose 6-phosphate + L-Glutamine → D-Glucosamine 6-phosphate + L-Glutamate | cytoplasm | 2.6.1.16 | LG00983 [LGG_00983] | -
Glutamate racemase | L-Glutamate ⇌ D-Glutamate | cytoplasm | 5.1.1.3 | LG00782 [LGG_00782] | -
UTP-glucose-1-phosphate uridylyltransferase (irreversible) | D-Glucose 1-phosphate + H+ + UTP ⇌ Diphosphate + UDPglucose | cytoplasm | 2.7.7.64, 2.7.7.9 | LG01847 [LGG_01847] | -
Glucosamine-1-phosphate N-acetyltransferase | Acetyl-CoA + D-Glucosamine 1-phosphate → N-Acetyl-D-glucosamine 1-phosphate + Coenzyme A + H+ | cytoplasm | 2.3.1.157, 2.3.1.4 | LG02562 [LGG_02562] | -
UDP-N-acetylglucosamine diphosphorylase | N-Acetyl-D-glucosamine 1-phosphate + H+ + UTP → Diphosphate + UDP-N-acetyl-D-glucosamine | cytoplasm | 2.7.7.23 | LG02562 [LGG_02562] | -
UDP-N-acetylglucosamine 2-epimerase | UDP-N-acetyl-D-glucosamine ⇌ UDP-N-acetyl-D-mannosamine | cytoplasm | 5.1.3.14 | LG01756 [LGG_01756] or LG02305 [LGG_02305] or LG01992 [LGG_01992] | -
UDP-N-acetylglucosamine 1-carboxyvinyltransferase | Phosphoenolpyruvate + UDP-N-acetyl-D-glucosamine → Phosphate + UDP-N-acetyl-3-O-(1-carboxyvinyl)-D-glucosamine | cytoplasm | 2.5.1.7 | LG02624 [LGG_02624] or LG02545 [LGG_02545] | -
UDP-N-acetylenolpyruvoylglucosamine reductase | H+ + Nicotinamide adenine dinucleotide phosphate - reduced + UDP-N-acetyl-3-O-(1-carboxyvinyl)-D-glucosamine → Nicotinamide adenine dinucleotide phosphate + UDP-N-acetylmuramate | cytoplasm | 1.3.1.98 | LG00966 [LGG_00966] | -
D-alanine-D-alanine ligase (reversible) | 2 D-Alanine + ATP → ADP + D-Alanyl-D-alanine + H+ + Phosphate | cytoplasm | 6.3.2.4 | LG00148 [LGG_00148] | -
Undecaprenyl-diphosphatase | H2O + Undecaprenyl diphosphate → H+ + Phosphate + Undecaprenyl phosphate | cytoplasm | - | LG00870 [LGG_00870] | -
Myo-inositol 1-phosphatase | H2O + 1D-myo-Inositol 1-phosphate → Myo-Inositol + Phosphate | cytoplasm | 3.1.3.25 | LG01326 [LGG_01326] | -
Glucose-1-phosphate thymidylyltransferase | DTTP + D-Glucose 1-phosphate + H+ → DTDPglucose + Diphosphate | cytoplasm | 2.7.7.24 | LG02042 [LGG_02042] or LG01999 [LGG_01999] | -
DTDPglucose 4,6-dehydratase | DTDPglucose → dTDP-4-oxo-6-deoxy-D-glucose + H2O | cytoplasm | 4.2.1.46 | LG02038 [LGG_02038] or LG01997 [LGG_01997] | -
DTDP-4-dehydrorhamnose 3,5-epimerase | dTDP-4-oxo-6-deoxy-D-glucose → DTDP-4-dehydro-6-deoxy-L-mannose | cytoplasm | 5.1.3.13 | LG00107 [LGG_00107] or LG01998 [LGG_01998] or LG02451 [LGG_02451] or LG02039 [LGG_02039] | -